Cationic antimicrobial peptide (CAMP) resistance - Chlamydia psittaci M56
KEGG pathway cpsm01503
Organism: Chlamydia psittaci M56 (Prokaryotes > Bacteria > Chlamydiota > Chlamydia)
Genes are placed on KEGG's reference pathway by orthology. The organism may not use every step.
Class: Human Diseases > Drug resistance: antimicrobial

Interactions and regulation (reference wiring, genes placed by orthology):
* Key: -> activation, -| inhibition, => induced expression, =| repressed expression, --- binding, -+- dissociation, ..> indirect effect, -/- lost interaction, ... state change.
* lpxA -> KDO2-lipid A

Genes:
* B602_0408: N-acetylmuramoyl-L-alanine amidase family protein [K01448; EC 3.5.1.28]
* B602_0839: protease Do family protein [K04771; EC 3.4.21.107]
* lpxA (B602_0102): acyl-[acyl-carrier-protein]-UDP-N-acetylglucosamine O-acyltransferase [K00677; EC 2.3.1.129]
